One subsystem of model_carveme (pg42876/Project_DraftModels), a genome-scale metabolic model of an organism or community that the file does not name: 9 reactions and 10 genes.
The model file names no subsystems; reactions are grouped by the subsystem or pathway that their identifiers have in BiGG, VMH, KEGG or MetaCyc, so a group may be only a fragment of its pathway.

- L-Aspartate + ATP <=> 4-Phospho-L-aspartate + ADP in the cytosol. Aspartate kinase (EC 2.7.2.4), encoded by tr_K2QA54_K2QA54_METFP.
- L-Aspartate 4-semialdehyde + NADP+ + Phosphate <=> 4-Phospho-L-aspartate + H+ + NADPH in the cytosol. Aspartate-semialdehyde dehydrogenase (EC 1.2.1.11), encoded by tr_K2QX37_K2QX37_METFP.
- LL-2,6-Diaminoheptanedioate <=> Meso-2,6-Diaminoheptanedioate in the cytosol. Diaminopimelate epimerase (EC 5.1.1.7), encoded by tr_K2RVY6_K2RVY6_METFP.
- Meso-2,6-Diaminoheptanedioate + H+ => CO2 + L-Lysine in the cytosol. Diaminopimelate decarboxylase (EC 4.1.1.20), encoded by tr_K2REV1_K2REV1_METFP.
- H+ + L-Lysine => 1,5-Diaminopentane + CO2 in the cytosol. Lysine decarboxylase (EC 4.1.1.18), encoded by tr_K2RU67_K2RU67_METFP.
- L-Homoserine + NADP+ <=> L-Aspartate 4-semialdehyde + H+ + NADPH in the cytosol. Homoserine dehydrogenase (NADPH) (EC 1.1.1.3), encoded by tr_K2QA54_K2QA54_METFP or tr_K2R9N5_K2R9N5_METFP or tr_K2RE61_K2RE61_METFP.
- L-Aspartate 4-semialdehyde + Pyruvate => 2,3-Dihydrodipicolinate + 2 H2O + H+ in the cytosol. Dihydrodipicolinate synthase, encoded by tr_K2RQ09_K2RQ09_METFP.
- 2,3-Dihydrodipicolinate + H+ + NADPH => NADP+ + 2,3,4,5-Tetrahydrodipicolinate in the cytosol. Dihydrodipicolinate reductase (NADPH) (EC 1.3.1.26), encoded by tr_K2R951_K2R951_METFP.
- H2O + O-Phospho-L-homoserine => Phosphate + L-Threonine in the cytosol. Threonine synthase (EC 4.2.3.1), encoded by tr_K2RRX2_K2RRX2_METFP.

Genes: tr_K2QX37_K2QX37_METFP, tr_K2QA54_K2QA54_METFP, tr_K2REV1_K2REV1_METFP, tr_K2RVY6_K2RVY6_METFP, tr_K2R951_K2R951_METFP, tr_K2RQ09_K2RQ09_METFP, tr_K2R9N5_K2R9N5_METFP, tr_K2RE61_K2RE61_METFP, tr_K2RU67_K2RU67_METFP, tr_K2RRX2_K2RRX2_METFP

Subsystem: Threonine and Lysine Metabolism